Glycerophospholipid metabolism in an organism or community that the file does not name
Subsystem of XR_LR (itsamit/BovineGut), a genome-scale metabolic model of an organism or community that the file does not name. It holds 15 reactions and 14 genes.
The model file names no subsystems; reactions are grouped by the subsystem or pathway that their identifiers have in BiGG, VMH, KEGG or MetaCyc, so a group may be only a fragment of its pathway.

reaction | equation | compartment | EC | gene rule | PMID
rxn00758_c0lr: sn-Glycero-3-phosphocholine glycerophosphohydrolase | Glycerophosphocholine + H2O -> Choline + H+ + Glycerol-3-phosphate | c0lr | 3.1.4.2, 3.1.4.46 | fig|6666666.1104740.peg.267 or fig|6666666.1104740.peg.424 | -
rxn00612_c0lr: sn-Glycerol-3-phosphate:NADP+ 2-oxidoreductase | NADP + Glycerol-3-phosphate <-> NADPH + H+ + Glycerone-phosphate | c0lr | 1.1.1.94 | fig|6666666.1104740.peg.1971 or fig|6666666.1104740.peg.1971 | -
rxn00611_c0lr: sn-Glycerol-3-phosphate:NAD+ 2-oxidoreductase | NAD + Glycerol-3-phosphate <-> NADH + H+ + Glycerone-phosphate | c0lr | 1.1.1.8, 1.1.1.94 | fig|6666666.1104740.peg.1971 or fig|6666666.1104740.peg.1971 | -
rxn05919_c0lr: Acyl-CoA:glycerone-phosphate O-acyltransferase | Acyl-CoA + Glycerone-phosphate <-> Acylglycerone phosphate + CoA | c0lr | 2.3.1.42 | fig|6666666.1104740.peg.727 or fig|6666666.1104740.peg.564 | -
rxn00621_c0lr: CTP:sn-glycerol-3-phosphate cytidylyltransferase | CTP + Glycerol-3-phosphate <-> CDPglycerol + PPi | c0lr | 2.7.7.39 | fig|6666666.1104740.peg.684 | -
rxn00751_c0lr: ATP:choline phosphotransferase | ATP + Choline <-> Phosphocholine + ADP + H+ | c0lr | 2.7.1.32 | fig|6666666.1104740.peg.1287 | -
rxn01479_c0lr: CTP:ethanolamine-phosphate cytidylyltransferase | Phosphoethanolamine + CTP <-> PPi + CDPethanolamine | c0lr | 2.7.7.14 | fig|6666666.1104740.peg.1073 | -
rxn01073_c0lr: sn-Glycero-3-phosphoethanolamine glycerophosphohydrolase | H2O + Glycerophosphoethanolamine -> H+ + Glycerol-3-phosphate + Aminoethanol | c0lr | 3.1.4.2, 3.1.4.46 | fig|6666666.1104740.peg.267 or fig|6666666.1104740.peg.424 | -
rxn00539_c0lr: ethanolamine ammonia lyase acetaldehyde forming | Aminoethanol -> Acetaldehyde + NH3 | c0lr | 4.3.1.7 | fig|6666666.1104740.peg.1835 | -
rxn00539_c0pr: ethanolamine ammonia lyase acetaldehyde forming | Aminoethanol -> Acetaldehyde + NH3 | c0pr | 4.3.1.7 | fig|6666666.670881.peg.53 | -
rxn00612_c0pr: sn-Glycerol-3-phosphate:NADP+ 2-oxidoreductase | Glycerol-3-phosphate + NADP <-> NADPH + H+ + Glycerone-phosphate | c0pr | 1.1.1.94 | fig|6666666.670881.peg.1782 or fig|6666666.670881.peg.1782 | -
rxn00611_c0pr: sn-Glycerol-3-phosphate:NAD+ 2-oxidoreductase | NAD + Glycerol-3-phosphate <-> NADH + H+ + Glycerone-phosphate | c0pr | 1.1.1.8, 1.1.1.94 | fig|6666666.670881.peg.1782 or fig|6666666.670881.peg.1782 | -
rxn05919_c0pr: Acyl-CoA:glycerone-phosphate O-acyltransferase | Acyl-CoA + Glycerone-phosphate <-> Acylglycerone phosphate + CoA | c0pr | 2.3.1.42 | fig|6666666.670881.peg.624 | -
rxn01479_c0pr: CTP:ethanolamine-phosphate cytidylyltransferase | Phosphoethanolamine + CTP <-> PPi + CDPethanolamine | c0pr | 2.7.7.14 | fig|6666666.670881.peg.2664 | -
rxn00621_c0pr: CTP:sn-glycerol-3-phosphate cytidylyltransferase | CTP + Glycerol-3-phosphate <-> PPi + CDPglycerol | c0pr | 2.7.7.39 | fig|6666666.670881.peg.1862 | -

Genes: fig|6666666.1104740.peg.1835, fig|6666666.1104740.peg.1971, fig|6666666.1104740.peg.267, fig|6666666.1104740.peg.424, fig|6666666.1104740.peg.1073, fig|6666666.1104740.peg.1287, fig|6666666.1104740.peg.727, fig|6666666.1104740.peg.564, fig|6666666.1104740.peg.684, fig|6666666.670881.peg.53, fig|6666666.670881.peg.1782, fig|6666666.670881.peg.2664, fig|6666666.670881.peg.624, fig|6666666.670881.peg.1862